Pathway: Glycerolipid metabolism - Pseudomonas sp. 31-12
KEGG pathway pssz00561
Organism: Pseudomonas sp. 31-12 (Prokaryotes > Bacteria > other Gammaproteobacteria > Pseudomonas)
Derived from the reference map by orthology, which does not show that the pathway is active here.
Only part of this genome's gene assignments is listed here.
Class: Metabolism > Lipid metabolism

## Reactions
* Glycerol => sn-Glycerol 3-phosphate. ATP + Glycerol <=> ADP + sn-Glycerol 3-phosphate (R00847, EC 2.7.1.30). Catalysed by glycerol kinase: glpK (DJ564_26190).
